# Inositol phosphate metabolism - Chryseobacterium sp. PCH239
KEGG pathway chrh00562
Organism: Chryseobacterium sp. PCH239 (Prokaryotes > Bacteria > Bacteroidota > Chryseobacterium)
Genes are placed on KEGG's reference pathway by orthology. The organism may not use every step.
Class: Metabolism > Carbohydrate metabolism

Reactions:
- 1-Phosphatidyl-D-myo-inositol => Inositol 1-phosphate. 1-Phosphatidyl-D-myo-inositol + H2O <=> Inositol 1-phosphate + 1,2-Diacyl-sn-glycerol (R03332, EC 4.6.1.13). Catalysed by 1-phosphatidylinositol phosphodiesterase: KBP46_17150.
- Glycerone phosphate => D-Glyceraldehyde 3-phosphate. D-Glyceraldehyde 3-phosphate <=> Glycerone phosphate (R01015, EC 5.3.1.1). Catalysed by triosephosphate isomerase (TIM): KBP46_07940.
- Phytic acid => D-myo-Inositol 1,2,4,5,6-pentakisphosphate. Phytic acid + H2O <=> D-myo-Inositol 1,2,4,5,6-pentakisphosphate + Orthophosphate (R03371, EC 3.1.3.8). Catalysed by 3-phytase: KBP46_05705.
